Reactions with no subsystem in Escherichia coli O157:H7 str. Sakai (part 3 of 6)
Subsystem of Path2Models BMID000000141309, a genome-scale metabolic model of Escherichia coli O157:H7 str. Sakai. It holds 958 reactions and 770 genes.

reaction | equation | compartment | EC | gene rule | PMID
MNXR61783_i | oligopeptide ⇌ a peptide | intracellular | 3.4.21.83, 3.4.24.16, 3.4.24.70 | MetaCyc_GJFA_545_MONOMER or MetaCyc_GJFA_1820_MONOMER or MetaCyc_GJFA_2445_MONOMER or MetaCyc_GJFA_3646_MONOMER or MetaCyc_GJFA_4080_MONOMER or MetaCyc_GJFA_4383_MONOMER or MetaCyc_GJFA_4976_MONOMER or MetaCyc_GJFA_2529_MONOMER or MetaCyc_GJFA_4336_MONOMER | -
MNXR61756_i | H2O + oligopeptide ⇌ a peptide + dipeptide | intracellular | 3.4.14.2, 3.4.14.4, 3.4.15.1, 3.4.15.4, 3.4.15.5 | MetaCyc_GJFA_2116_MONOMER | -
MNXR61805_i | a peptide ⇌ a collagen | intracellular | 3.4.24.3, 3.4.24.7 | MetaCyc_GJFA_2011_MONOMER or MetaCyc_GJFA_4000_MONOMER | -
MNXR61786_i | H2O + a peptide with a leader sequence ⇌ a leader sequence + a peptide | intracellular | 3.4.21.89 | MetaCyc_GJFA_3398_MONOMER | -
MNXR61806_i | H2O + peptidoglycan ⇌ N-acetylmuramate + a peptide | intracellular | 3.4.24.32, 3.5.1.28 | MetaCyc_GJFA_3267_MONOMER or MetaCyc_GJFA_3527_MONOMER or MetaCyc_GJFA_5155_MONOMER | -
MNXR61807_i | H2O + protein polypeptide chain ⇌ a peptide | intracellular | 3.4.24.-, 3.4.24.55, 3.4.24.76, 3.4.24.77 | MetaCyc_GJFA_545_MONOMER or MetaCyc_GJFA_1820_MONOMER or MetaCyc_GJFA_2445_MONOMER or MetaCyc_GJFA_3646_MONOMER or MetaCyc_GJFA_4080_MONOMER or MetaCyc_GJFA_4383_MONOMER or MetaCyc_GJFA_4976_MONOMER | -
MNXR61744_i | H2O + a protein with N-terminal methionine ⇌ L-methionine zwitterion + a peptide | intracellular | 3.4.11.18 | MetaCyc_GJFA_168_MONOMER | -
MNXR63596_i | thioredoxin + a protein-L-methionine-(S)-S-oxide ⇌ thioredoxin disulfide + H2O + L-methionine zwitterion | intracellular | 1.8.4.11 | MetaCyc_GJFA_2460_MONOMER or MetaCyc_GJFA_5207_MONOMER | -
MNXR49917_i | S-adenosyl-L-methionine + a reduced flavodoxin + a [formate C acetyltransferase]-glycine ⇌ a [formate C acetyltransferase]-glycin -2-yl radical + a flavodoxin semiquinone + 5'-deoxyadenosine + L-methionine zwitterion | intracellular | 1.97.1.4 | MetaCyc_GJFA_983_MONOMER | -
MNXR20781_i | S-adenosyl-L-methionine + an inactive ribonucleoside triphosphate reductase ⇌ an active ribonucleoside triphosphate reductase + 5'-deoxyadenosine + L-methionine zwitterion | intracellular | 1.97.1.- | MetaCyc_GJFA_5224_MONOMER | -
MNXR49040_i | H(+) + biotin + 2 5'-deoxyadenosine + 2 L-methionine zwitterion + an unsulfurated sulfur acceptor ⇌ dethiobiotin(1-) + 2 S-adenosyl-L-methionine + S-sulfanyl-[acceptor] | intracellular | 2.8.1.6 | MetaCyc_GJFA_852_MONOMER | -
MNXR62633_i | H(+) + L-cysteine zwitterion + a sulfur acceptor ⇌ L-alanine zwitterion + S-sulfanyl-[acceptor] | intracellular | 2.8.1.7 | MetaCyc_GJFA_2362_MONOMER or MetaCyc_GJFA_3359_MONOMER | -
MNXR49860_i | H(+) + S-adenosyl-L-homocysteine + 5'-deoxyadenosine + L-methionine zwitterion + an unsulfurated sulfur acceptor + 2-methylthio-N-6-isopentyl adenosine-37 tRNA ⇌ 2 S-adenosyl-L-methionine + N-6-isopentyl adenosine-37 tRNA + S-sulfanyl-[acceptor] | intracellular | 2.8.1.- | MetaCyc_GJFA_692_MONOMER | -
MNXR57541_i | H(+) + S-adenosyl-L-homocysteine + N1-methylguanine9 in tRNA ⇌ guanine9 in tRNA + S-adenosyl-L-methionine | intracellular | 2.1.1.221 | MetaCyc_GJFA_3436_MONOMER | -
MNXR57540_i | H(+) + S-adenosyl-L-homocysteine + N1-methylguanine37 in tRNA ⇌ guanine37 in tRNA + S-adenosyl-L-methionine | intracellular | 2.1.1.228 | MetaCyc_GJFA_3436_MONOMER | -
MNXR19361_i | H(+) + S-adenosyl-L-homocysteine + a protein L-β-isoaspartate α-methyl ester ⇌ S-adenosyl-L-methionine + a [protein]-L-β-isoaspartate | intracellular | 2.1.1.77 | MetaCyc_GJFA_3565_MONOMER | -
MNXR56999_i | H(+) + a 2'-O-methylguanosine18 in tRNA + S-adenosyl-L-homocysteine ⇌ S-adenosyl-L-methionine + a guanosine18 in tRNA | intracellular | 2.1.1.34 | MetaCyc_GJFA_4494_MONOMER | -
S-adenosyl-L-methionine:fluoride adenosyltransferase | 5'-deoxy-5'-fluoroadenosine + L-methionine zwitterion ⇌ S-adenosyl-L-methionine + fluoride | intracellular | 2.5.1.63 | - | -
RXN-13826 | precorrin-7: C44H52N4O14 + S-adenosyl-L-methionine ⇌ precorrin-8X(7-) + S-adenosyl-L-homocysteine + 2 H(+) | intracellular | - | - | -
RXN-13824 | precorrin-6B + S-adenosyl-L-methionine ⇌ precorrin-7: C44H52N4O14 + S-adenosyl-L-homocysteine + CO(2) + 3 H(+) | intracellular | - | - | -
MNXR32316_i | H(+) + S-adenosyl-L-homocysteine + acetate + precorrin-6A ⇌ precorrin-5(8-) + S-adenosyl-L-methionine + H2O | intracellular | 2.1.1.152 | - | -
MNXR36765_i | 2 H(+) + precorrin-4(8-) + S-adenosyl-L-homocysteine ⇌ S-adenosyl-L-methionine + precorrin-3B | intracellular | 2.1.1.131 | - | -
MNXR37261_i | H2O + NAD(+) + precorrin-3B ⇌ H(+) + NADH(2-) + precorrin-3A(7-) + dioxygen | intracellular | 1.14.13.83 | - | -
MNXR22349_i | NADH(2-) + H2O ⇌ (6R)-6beta-hydroxy-1,4,5,6-tetrahydronicotinamide adenine dinucleotide | intracellular | - | - | -
MNXR22348_i | NADH(2-) + H2O ⇌ (6S)-6beta-hydroxy-1,4,5,6-tetrahydronicotinamide adenine dinucleotide | intracellular | - | - | -
MNXR22320_i | H(+) + NADH(2-) + 3,24-dioxocholest-4-en-26-oyl-CoA ⇌ NAD(+) + 24-hydroxy-3-oxocholest-4-en-26-oyl-CoA | intracellular | 1.1.1.35 | MetaCyc_GJFA_3178_MONOMER or MetaCyc_GJFA_4756_MONOMER | -
MNXR61444_i | H(+) + NADH(2-) + 3-oxo-fatty acyl-CoA(4-) ⇌ a (3S)-3-hydroxyacyl-CoA + NAD(+) | intracellular | 1.1.1.211, 1.1.1.35 | MetaCyc_GJFA_3178_MONOMER or MetaCyc_GJFA_4756_MONOMER | -
MNXR20333_i | H2O + a trans-2-enoyl-CoA ⇌ a (3S)-3-hydroxyacyl-CoA | intracellular | 4.2.1.17, 4.2.1.74 | MetaCyc_GJFA_3178_MONOMER | -
MNXR20609_i | a (3R)-3-hydroxyacyl-CoA ⇌ a (3S)-3-hydroxyacyl-CoA | intracellular | 5.1.2.3 | MetaCyc_GJFA_3178_MONOMER | -
MNXR22345_i | H(+) + NADH(2-) + 3-[(3aS,4S,5R,7aS)-5-hydroxy-7a-methyl-1-oxo-octahydro-1H-inden-4-yl]-3-oxopropanoyl-CoA ⇌ NAD(+) + 3-[(3aS,4S,5R,7aS)-5-hydroxy-7a-methyl-1-oxo-octahydro-1H-inden-4-yl]-3-hydroxypropanoyl-CoA | intracellular | 1.1.1.35 | MetaCyc_GJFA_3178_MONOMER or MetaCyc_GJFA_4756_MONOMER | -
MNXR22344_i | H2O + (2E)-3-[(3aS,4S,5R,7aS)-5-hydroxy-7a-methyl-1-oxo-octahydro-1H-inden-4-yl]prop-2-enoyl-CoA ⇌ 3-[(3aS,4S,5R,7aS)-5-hydroxy-7a-methyl-1-oxo-octahydro-1H-inden-4-yl]-3-hydroxypropanoyl-CoA | intracellular | 4.2.1.- | - | -
R04049 | H(+) + NADH(2-) + 3-dehydro-2-deoxy-D-gluconate ⇌ 2-deoxy-D-gluconate + NAD(+) | intracellular | 1.1.1.125 | MetaCyc_GJFA_3667_MONOMER | -
MNXR62610_i | H(+) + NADH(2-) + 3-oxodecanoyl-CoA ⇌ (S)-3-hydroxydecanoyl-CoA + NAD(+) | intracellular | 1.1.1.35 | - | -
MNXR62629_i | H(+) + NADH(2-) + 3-oxohexanoyl-CoA ⇌ (S)-3-hydroxyhexanoyl-CoA + NAD(+) | intracellular | 1.1.1.35 | - | -
MNXR21331_i | H(+) + NADH(2-) + 4-hydroxybenzoyl-acetyl-CoA ⇌ 3-(4-hydroxyphenyl)-3-hydroxy-propionyl-CoA + NAD(+) | intracellular | 1.1.1.35 | MetaCyc_GJFA_3178_MONOMER or MetaCyc_GJFA_4756_MONOMER | -
MNXR62429_i | H(+) + NADH(2-) + acetoacetyl-CoA ⇌ (S)-3-hydroxybutanoyl-CoA(4-) + NAD(+) | intracellular | 1.1.1.35 | - | -
MNXR22324_i | H(+) + NADH(2-) + 3,22-dioxochol-4-en-24-oyl-CoA ⇌ NAD(+) + 22-hydroxy-3-oxochol-4-en-24-oyl-CoA | intracellular | 1.1.1.35 | MetaCyc_GJFA_3178_MONOMER or MetaCyc_GJFA_4756_MONOMER | -
(S)-Propane-1,2-diol:NAD+ oxidoreductase | H(+) + NADH(2-) + (S)-lactaldehyde ⇌ (S)-propane-1,2-diol + NAD(+) | intracellular | 1.1.1.77 | MetaCyc_GJFA_3623_MONOMER | -
MNXR26379_i | 2 H(+) + NADH(2-) + urate ⇌ 9H-xanthine + H2O + NAD(+) | intracellular | 1.17.1.4 | MetaCyc_GJFA_3706_MONOMER or MetaCyc_GJFA_3708_MONOMER or MetaCyc_GJFA_3707_MONOMER | -
RXN66-479 | phytenal: C20H38O + NAD(+) + H2O ⇌ phytenate: C20H37O2 + NADH(2-) + 2 H(+) | intracellular | - | - | -
fluoroacetaldehyde:NAD+ oxidoreductase | H2O + fluoroacetaldehyde + NAD(+) ⇌ 2 H(+) + NADH(2-) + fluoroacetate | intracellular | 1.2.1.69 | - | -
MNXR37188_i | H(+) + NADH(2-) + keto-D-fructuronate ⇌ D-mannonate + NAD(+) | intracellular | 1.1.1.57 | MetaCyc_GJFA_5293_MONOMER | -
MNXR61938_i | DNA + NAD(+) + (deoxynucleotides)(m) ⇌ AMP + beta-nicotinamide D-ribonucleotide + (deoxynucleotides)(m) | intracellular | 6.5.1.2 | MetaCyc_GJFA_3244_MONOMER or MetaCyc_GJFA_4489_MONOMER | -
RXN-13909 | q-10-formyldihydrofolate: C20H19N7O7 + NADH(2-) + H(+) ⇌ 10-formyltetrahydrofolate(2-) + NAD(+) | intracellular | - | MetaCyc_GJFA_608_MONOMER | -
MNXR62026_i | (6S)-5,6,7,8-tetrahydrofolate + N-formylmethionyl-tRNA(fMet) ⇌ 10-formyltetrahydrofolate(2-) + L-methionyl-tRNA(fMet) | intracellular | 2.1.2.9 | MetaCyc_GJFA_4120_MONOMER | -
MNXR23954_i | H(+) + NADH(2-) + a trans hexadecenoyl-[acp] ⇌ a palmitoyl-[acp] + NAD(+) | intracellular | 1.3.1.9 | - | -
MNXR37887_i | H2O + a palmitoyl-[acp] ⇌ H(+) + palmitate + holo-[acyl-carrier protein] | intracellular | 3.1.2.14 | - | -
MNXR62451_i | H(+) + NADPH + a stearoyl-[acp] ⇌ octadecanal + NADP(+) + holo-[acyl-carrier protein] | intracellular | 1.2.1.80 | - | -
MNXR62898_i | H2O + octadecanal ⇌ H(+) + heptadecane + formate | intracellular | 4.1.99.- | - | -
Octadecanal alkane-lyase | H2O + heptadecane + formate + 2 NADP(+) ⇌ H(+) + octadecanal + dioxygen + 2 NADPH | intracellular | 4.1.99.5 | - | -
MNXR22215_i | 2 Fe(2+) + 2 dioxygen ⇌ 2 Fe(3+) + 2 superoxide | intracellular | - | - | -
MNXR62621_i | H(+) + Fe(2+) + hydrogen peroxide ⇌ Fe(3+) + H2O + hydroxyl | intracellular | - | - | -
MNXR62372_i | H(+) + 8-oxo-dGTP ⇌ dGTP(3-) + hydroxyl | intracellular | - | - | -
MNXR62371_i | H(+) + 8-oxo-GTP ⇌ GTP + hydroxyl | intracellular | - | - | -
MNXR24366_i | H2O + dGTP(3-) + an oxidized flavodoxin ⇌ a reduced flavodoxin + GTP | intracellular | - | - | -
MNXR24365_i | H2O + dATP + an oxidized flavodoxin ⇌ ATP + a reduced flavodoxin | intracellular | - | - | -
RXN-13837 | 7-oxoheptanoyl-[acyl-carrier-protein]: + an oxidized flavodoxin + H2O ⇌ a pimelyl-[acp] + a reduced flavodoxin + H(+) | intracellular | - | - | -
MNXR21513_i | H(+) + a pimelyl-[acp] + methanol ⇌ a pimelyl-[acp] methyl ester + H2O | intracellular | 3.1.1.85 | - | -
MNXR21512_i | H(+) + an enoylpimelyl-[acp] methyl ester + NADPH ⇌ a pimelyl-[acp] methyl ester + NADP(+) | intracellular | 1.3.1.10 | MetaCyc_GJFA_1837_MONOMER | -
protein-dithiol:NADP+ oxidoreductase | H(+) + [protein]-disulfide + NADPH ⇌ [protein]-dithiol + NADP(+) | intracellular | 1.8.1.8 | MetaCyc_GJFA_5123_MONOMER | -
2-dehydro-D-gluconate:NADP+ 2-oxidoreductase | H(+) + NADPH + 2,5-didehydro-D-gluconate ⇌ NADP(+) + 2-dehydro-D-gluconate | intracellular | 1.1.1.274 | MetaCyc_GJFA_208_MONOMER or MetaCyc_GJFA_3857_MONOMER | -
L-serine:NADP+ 3-oxidoreductase | 2 H(+) + L-3-oxoalaninate + NADPH ⇌ NADP(+) + L-serine | intracellular | 1.1.1.276 | MetaCyc_GJFA_2117_MONOMER | -
MNXR63636_i | H(+) + NADPH + succinyl-CoA ⇌ CoA + 4-oxobutanoate + NADP(+) | intracellular | 1.2.1.76 | MetaCyc_GJFA_2100_MONOMER | -
RXN-14014 | (4S)-4-hydroxy-2,3,4,5-tetrahydro-(2S)-dipicolinate + NADPH + H(+) ⇌ (S)-2,3,4,5-tetrahydrodipicolinate(2-) + NADP(+) + H2O | intracellular | - | MetaCyc_GJFA_32_MONOMER | -
MNXR20967_i | H(+) + a trans-Δ3-cis-Δ7-tetradecenoyl-[acp] + NADPH ⇌ a cis-Δ7-tetradecenoyl-[acp] + NADP(+) | intracellular | 1.3.1.10 | MetaCyc_GJFA_1837_MONOMER | -
MNXR37316_i | a 3-oxo-cis-Δ9-hexadecenoyl-[acp] + CO(2) + holo-[acyl-carrier protein] ⇌ a cis-Δ7-tetradecenoyl-[acp] + a malonyl-[acp] | intracellular | 2.3.1.41 | - | -
MNXR64020_i | a cis-delta11-3-oxo-C30:1-[acp] + CO(2) + holo-[acyl-carrier protein] ⇌ a cis-delta9-C28:1-[acp] + a malonyl-[acp] | intracellular | 2.3.1.41 | MetaCyc_GJFA_1455_MONOMER or MetaCyc_GJFA_1459_MONOMER or MetaCyc_GJFA_3161_MONOMER or MetaCyc_GJFA_4304_MONOMER or MetaCyc_GJFA_4307_MONOMER | -
MNXR64045_i | a cis-delta5-C24:1-[acp] + a malonyl-[acp] ⇌ a cis-delta7-3-oxo-C26:1-[acp] + CO(2) + holo-[acyl-carrier protein] | intracellular | 2.3.1.41 | MetaCyc_GJFA_1455_MONOMER or MetaCyc_GJFA_1459_MONOMER or MetaCyc_GJFA_3161_MONOMER or MetaCyc_GJFA_4304_MONOMER or MetaCyc_GJFA_4307_MONOMER | -
MNXR64052_i | H(+) + a cis-delta7-3-oxo-C26:1-[acp] + NADPH ⇌ a cis-delta7-3-hydroxyC26:1-[acp] + NADP(+) | intracellular | 1.1.1.100 | MetaCyc_GJFA_1279_MONOMER | -
Acyl-[acyl-carrier protein]:NADP+ oxidoreductase | H(+) + a trans-2-enoyl-[acyl-carrier protein] + NADPH ⇌ NADP(+) + acyl-[acyl-carrier protein] | intracellular | 1.3.1.10, 1.3.1.39 | MetaCyc_GJFA_1837_MONOMER | -
MNXR61508_i | CO(2) + a 3-oxoacyl-[acp] + holo-[acyl-carrier protein] ⇌ a malonyl-[acp] + acyl-[acyl-carrier protein] | intracellular | 2.3.1.41 | MetaCyc_GJFA_1455_MONOMER or MetaCyc_GJFA_1459_MONOMER or MetaCyc_GJFA_3161_MONOMER or MetaCyc_GJFA_4304_MONOMER or MetaCyc_GJFA_4307_MONOMER | -
MNXR64034_i | a cis-delta11-C30:1-[acp] + a malonyl-[acp] ⇌ a cis-delta13-3-oxo-C32:1-[acp] + CO(2) + holo-[acyl-carrier protein] | intracellular | 2.3.1.41 | MetaCyc_GJFA_1455_MONOMER or MetaCyc_GJFA_1459_MONOMER or MetaCyc_GJFA_3161_MONOMER or MetaCyc_GJFA_4304_MONOMER or MetaCyc_GJFA_4307_MONOMER | -
MNXR64039_i | H(+) + a cis-delta13-3-oxo-C32:1-[acp] + NADPH ⇌ a cis-delta13-3-hydroxyC32:1-[acp] + NADP(+) | intracellular | 1.1.1.100 | MetaCyc_GJFA_1279_MONOMER | -
MNXR62701_i | H(+) + NADPH + selenodiglutathione(2-) ⇌ H(+) + NADP(+) + glutathione + glutathioselenol(1-) | intracellular | - | - | -
MNXR62703_i | H(+) + NADPH + glutathioselenol(1-) ⇌ NADP(+) + glutathione + hydrogen selenide | intracellular | - | - | -
MNXR62674_i | 3 H(+) + selenous acid + AMP + glutathione disulfide(2-) ⇌ 2 H(+) + adenosine 5'-phosphoselenate + 2 glutathione | intracellular | 1.8.4.9 | - | -
MNXR20655_i | 2 glutathione + an oxidized glutaredoxin ⇌ glutathione disulfide(2-) + a reduced glutaredoxin | intracellular | 1.8.4.- | - | -
MNXR24028_i | H2O + arsenite(1-) + an oxidized glutaredoxin ⇌ a reduced glutaredoxin + arsenate(2-) | intracellular | 1.20.4.1 | MetaCyc_GJFA_4341_MONOMER | -
MNXR37677_i | purine ribonucleoside + arsenate(2-) ⇌ ribose-1-arsenate + purine nucleobase | intracellular | 2.4.2.1 | MetaCyc_GJFA_5355_MONOMER | -
RXN-14029 | a purine 2'-deoxyribonucleoside: + phosphate ⇌ purine nucleobase + 2-deoxy-alpha-D-ribose 1-phosphate(2-) | intracellular | - | MetaCyc_GJFA_5355_MONOMER | -
MNXR37237_i | purine ribonucleoside + phosphate ⇌ alpha-D-ribose 1-phosphate(2-) + purine nucleobase | intracellular | 2.4.2.1 | MetaCyc_GJFA_5355_MONOMER | -
MNXR55873_i | H(+) + ADP + alpha-D-ribose 1,5-bisphosphate ⇌ alpha-D-ribose 1-phosphate(2-) + ATP | intracellular | - | - | -
MNXR23659_i | hypoglycin A + glutathione ⇌ hypoglycin B + L-cysteinylglycine | intracellular | 2.3.2.2 | MetaCyc_GJFA_4259_MONOMER | -
MNXR63158_i | glutathione + 4-hydroxynon-2-enal ⇌ 4-hydroxy-2-nonenal-glutathione conjugate | intracellular | 2.5.1.18 | MetaCyc_GJFA_2977_MONOMER or MetaCyc_GJFA_3139_MONOMER or MetaCyc_GJFA_3835_MONOMER or MetaCyc_GJFA_4436_MONOMER | -
MNXR20437_i | glutathione + RX ⇌ HX + a glutathione-toxin conjugate | intracellular | 2.5.1.18 | MetaCyc_GJFA_2977_MONOMER or MetaCyc_GJFA_3139_MONOMER or MetaCyc_GJFA_3835_MONOMER or MetaCyc_GJFA_4436_MONOMER | -
MNXR63284_i | H(+) + NADPH + acetoacetyl-CoA ⇌ (R)-3-hydroxybutanoyl-CoA(4-) + NADP(+) | intracellular | 1.1.1.36 | MetaCyc_GJFA_1457_MONOMER | -
MNXR24381_i | a (1'-hydroxy-3',5'-dioxo-2'-(3''-oxobutanoyl)cyclohexyl)-3,5-dioxohexanethioate-[PKS-acp] + NADPH ⇌ a (1',5'-dihydroxy-3'-oxo-2'-(3''-oxobutanoyl)cyclohexyl)-3,5-dioxohexanethioate-[PKS-acp] + NADP(+) | intracellular | 1.3.1.- | MetaCyc_GJFA_3659_MONOMER or MetaCyc_GJFA_3846_MONOMER | -
N,N-dimethyl-1,4-phenylenediamine, aniline:NADP+ oxidoreductase | 2 H(+) + 4-(dimethylamino)azobenzene + 2 NADPH ⇌ N,N-dimethyl-1,4-phenylenediamine + 2 NADP(+) + aniline | intracellular | 1.7.1.6 | MetaCyc_GJFA_1985_MONOMER | -
RXN-14050 | 1-pyrroline-3-hydroxy-5-carboxylate + NADP(+) + 2 H2O ⇌ NADPH + H(+) + 4-hydroxy-L-glutamate: C5H8NO5 | intracellular | - | MetaCyc_GJFA_1253_MONOMER | -
MNXR3146_i | H(+) + (S)-2-hydroxy-2-ethyl-3-oxobutanoate + NADPH ⇌ (2R,3R)-2,3-dihydroxy-3-methylpentanoate + NADP(+) | intracellular | 1.1.1.86 | MetaCyc_GJFA_4682_MONOMER | -
MNXR5632_i | H(+) + oxalatosuccinate(3-) + NADPH ⇌ D-threo-isocitrate(3-) + NADP(+) | intracellular | 1.1.1.-, 1.1.1.42 | - | -
MNXR444_i | H2O + cis-aconitate(3-) ⇌ D-threo-isocitrate(3-) | intracellular | 4.2.1.3 | MetaCyc_GJFA_119_MONOMER or MetaCyc_GJFA_1824_MONOMER | -
RXN-14047 | citrate ⇌ D-threo-isocitrate(3-) | intracellular | - | MetaCyc_GJFA_119_MONOMER or MetaCyc_GJFA_1824_MONOMER | -
5,6,7,8-tetrahydropteridine:NADP+ oxidoreductase | H(+) + 6,7-dihydropteridine + NADPH ⇌ 5,6,7,8-tetrahydropteridine + NADP(+) | intracellular | 1.5.1.34 | MetaCyc_GJFA_608_MONOMER | -
MNXR32099_i | H(+) + NADPH + precorrin-6A ⇌ NADP(+) + precorrin-6B | intracellular | 1.3.1.54 | - | -
nitric oxide, NADPH2:oxygen oxidoreductase | H(+) + 2 nitrate + NADP(+) ⇌ 2 nitric oxide + 2 dioxygen + NADPH | intracellular | 1.14.12.17 | MetaCyc_GJFA_3382_MONOMER | -
MNXR22275_i | H2O + 2 an oxidized pseudoazurin + dinitrogen oxide ⇌ 2 H(+) + a reduced pseudoazurin + 2 nitric oxide | intracellular | 1.7.9.- | MetaCyc_GJFA_3535_MONOMER | -
MNXR62051_i | H2O + nitric oxide + ferricytochrome c ⇌ 2 H(+) + nitrite + a reduced c-type cytochrome | intracellular | 1.7.2.1 | - | -
MNXR62554_i | H2O + 2 ferricytochrome c + dinitrogen ⇌ 2 H(+) + 2 a reduced c-type cytochrome + dinitrogen oxide | intracellular | 1.7.2.4 | - | -
MNXR62049_i | nitrite + ferricytochrome ⇌ nitrate + ferrocytochrome | intracellular | 1.9.6.1 | MetaCyc_GJFA_1711_MONOMER or MetaCyc_GJFA_1712_MONOMER or MetaCyc_GJFA_1713_MONOMER or MetaCyc_GJFA_1714_MONOMER or MetaCyc_GJFA_3045_MONOMER | -
MNXR24262_i | (R)-2-hydroxyglutarate + dioxygen ⇌ 2-oxoglutarate + hydrogen peroxide | intracellular | 1.1.3.- | MetaCyc_GJFA_3485_MONOMER | -
MNXR19607_i | 2 H(+) + a [2-oxoglutarate dehydrogenase E2 protein] N6-lipoyl-L-lysine + 2-oxoglutarate ⇌ a [2-oxoglutarate dehydrogenase E2 protein] N6-S-succinyldihydrolipoyl-L-lysine + CO(2) | intracellular | 1.2.4.2 | MetaCyc_GJFA_746_MONOMER | -
MNXR63852_i | H(+) + a [2-oxoglutarate dehydrogenase E2 protein] N6-dihydrolipoyl-L-lysine + succinyl-CoA ⇌ CoA + a [2-oxoglutarate dehydrogenase E2 protein] N6-S-succinyldihydrolipoyl-L-lysine | intracellular | 2.3.1.61 | MetaCyc_GJFA_747_MONOMER | -
MNXR63219_i | H(+) + a 2(R)-hydroperoxy fatty acid ⇌ CO(2) + H2O + fatty aldehyde | intracellular | - | - | -
MNXR62640_i | 2 H(+) + 2-Methyl-4-amino-5-hydroxymethylpyrimidine diphosphate + 2-(2-carboxy-4-methylthiazol-5-yl)ethyl phosphate ⇌ diphosphate(3-) + CO(2) + thiamine(1+) monophosphate(2-) | intracellular | 2.5.1.3 | MetaCyc_GJFA_4916_MONOMER | -
MNXR55115_i | H(+) + H(+) + 3-ureido-isobutyrate + H2O ⇌ CO(2) + NH4(+) + (R)-3-aminoisobutyric acid zwitterion | intracellular | 3.5.1.6 | - | -
MNXR22886_i | H(+) + 3-methyl-2-oxobutanoate ⇌ CO(2) + isobutyraldehyde | intracellular | 4.1.1.72 | - | -
MNXR63156_i | H(+) + NADH(2-) + isobutyryl-CoA ⇌ CoA + isobutyraldehyde + NAD(+) | intracellular | 1.2.1.10 | MetaCyc_GJFA_400_MONOMER | -
MNXR23934_i | H(+) + NADH(2-) + a trans-octadec-2-enoyl-[acp] ⇌ a stearoyl-[acp] + NAD(+) | intracellular | 1.3.1.9 | - | -
MNXR63775_i | H2O + a stearoyl-[acp] ⇌ H(+) + stearate + holo-[acyl-carrier protein] | intracellular | 3.1.2.14 | - | -
MNXR64047_i | a cis-delta13-C32:1-[acp] + a malonyl-[acp] ⇌ a cis-delta15-3-oxo-C34:1-[acp] + CO(2) + holo-[acyl-carrier protein] | intracellular | 2.3.1.41 | MetaCyc_GJFA_1455_MONOMER or MetaCyc_GJFA_1459_MONOMER or MetaCyc_GJFA_3161_MONOMER or MetaCyc_GJFA_4304_MONOMER or MetaCyc_GJFA_4307_MONOMER | -
MNXR64051_i | H(+) + a cis-delta15-3-oxo-C34:1-[acp] + NADPH ⇌ a cis-delta15-3-hydroxyC34:1-[acp] + NADP(+) | intracellular | 1.1.1.100 | MetaCyc_GJFA_1279_MONOMER | -
MNXR1262_i | H(+) + cobalt-precorrin-6A + NADPH ⇌ cobalt-precorrin-6B + NADP(+) | intracellular | - | - | -
MNXR17541_i | H(+) + S-adenosyl-L-homocysteine + cobalt-precorrin-7 ⇌ S-adenosyl-L-methionine + cobalt-precorrin-6B | intracellular | 2.1.1.- | - | -
MNXR4115_i | H(+) + precorrin-3A(7-) + S-adenosyl-L-homocysteine ⇌ S-adenosyl-L-methionine + precorrin-2(7-) | intracellular | 2.1.1.130 | - | -
MNXR63613_i | 4 H(+) + cobalt-precorrin-2 ⇌ precorrin-2(7-) + Co(2+) | intracellular | 4.99.1.3 | - | -
MNXR6043_i | S-adenosyl-L-homocysteine + precorrin-2(7-) ⇌ S-adenosyl-L-methionine + precorrin-1(8-) | intracellular | 2.1.1.107 | MetaCyc_GJFA_4714_MONOMER | -
S-adenosyl-L-methionine:uroporphyrinogen-III C-methyltransferase | H(+) + S-adenosyl-L-homocysteine + precorrin-1(8-) ⇌ S-adenosyl-L-methionine + uroporphyrinogen III(8-) | intracellular | 2.1.1.107 | MetaCyc_GJFA_4714_MONOMER | -
MNXR9219_i | 2 H(+) + S-adenosyl-L-methionine + cobalt-precorrin-7 ⇌ CO(2) + S-adenosyl-L-homocysteine + cobalt-precorrin-8x | intracellular | 2.1.1.196 | - | -
MNXR37818_i | cobalt-precorrin-8x ⇌ cobyrinate | intracellular | - | - | -
MNXR9218_i | 2 H(+) + S-adenosyl-L-homocysteine + cobalt-precorrin-6A ⇌ S-adenosyl-L-methionine + cobalt-precorrin-5B | intracellular | 2.1.1.195 | - | -
MNXR9226_i | H2O + cobalt-precorrin-5A ⇌ H(+) + cobalt-precorrin-5B + acetaldehyde | intracellular | 3.7.1.12 | - | -
MNXR1047_i | 2 H2O + acetaldehyde ⇌ hydrogen peroxide + ethanol | intracellular | 1.11.1.6 | MetaCyc_GJFA_1635_MONOMER or MetaCyc_GJFA_2411_MONOMER | -
MNXR23435_i | ethanol + phosphate ⇌ ethyl phosphate(2-) + H2O | intracellular | 3.1.3.1 | MetaCyc_GJFA_427_MONOMER or MetaCyc_GJFA_3575_MONOMER or MetaCyc_GJFA_4015_MONOMER | -
fluoroacetaldehyde:L-threonine aldehydetransferase | 4-fluoro-L-threonine zwitterion + acetaldehyde ⇌ L-threonine zwitterion + fluoroacetaldehyde | intracellular | 2.2.1.8 | - | -
MNXR21145_i | 2 H2O + dihydroxyphenyl-5-methyloxazoline-VibF + a VibB aryl-carrier protein ⇌ L-threonine zwitterion + 2,3-dihydroxybenzoate-VibB + a NRPS VibF | intracellular | - | - | -
MNXR21146_i | bis(3-azaniumylpropyl)azanium + 2,3-dihydroxybenzoate-VibB ⇌ norspermidine-2,3-dihydroxybenzoate + H2O + a VibB aryl-carrier protein | intracellular | - | - | -
MNXR21148_i | norspermidine-2,3-dihydroxybenzoate + dihydroxyphenyl-5-methyloxazoline-VibF ⇌ dihydroxyphenyl-5-methyloxazoline-norspermidine-2,3-dihydroxybenzoate + a NRPS VibF | intracellular | - | - | -
MNXR21149_i | vibriobactin + a NRPS VibF ⇌ dihydroxyphenyl-5-methyloxazoline-norspermidine-2,3-dihydroxybenzoate + dihydroxyphenyl-5-methyloxazoline-VibF | intracellular | - | - | -
MNXR21147_i | AMP + 2,3-dihydroxybenzoate-VibB ⇌ 2,3-dihydroxybenzoyl 5'-adenylate(1-) + a VibB aryl-carrier protein | intracellular | - | - | -
ATP:2,3-dihydroxybenzoate adenylyltransferase | H(+) + ATP + 2,3-dihydroxybenzoate ⇌ diphosphate(3-) + 2,3-dihydroxybenzoyl 5'-adenylate(1-) | intracellular | 2.7.7.58 | MetaCyc_GJFA_626_MONOMER | -
MNXR64146_i | diphosphate(3-) + AMP + a (R)-2-hydroxy straight chain 2,3,4-saturated fatty acyl CoA ⇌ CoA + ATP + a (R)-2-hydroxy straight chain 2,3,4-saturated fatty acid | intracellular | 6.2.1.- | - | -
GTP:GTP guanylyltransferase | 2 diphosphate(3-) + c-di-GMP(2-) ⇌ 2 GTP | intracellular | 2.7.7.65 | MetaCyc_GJFA_429_MONOMER | -
diphosphate phosphohydrolase | H(+) + 2 phosphate ⇌ diphosphate(3-) + H2O | intracellular | 3.6.1.1 | MetaCyc_GJFA_5214_MONOMER | -
MNXR20784_i | H(+) + canavaninosuccinate + diphosphate(3-) + AMP ⇌ O-ureidohomoserine + ATP + L-aspartate(1-) | intracellular | 6.3.4.5 | MetaCyc_GJFA_4014_MONOMER | -
MNXR23556_i | carbamoyl phosphate(2-) + L-canaline ⇌ O-ureidohomoserine + phosphate | intracellular | 2.1.3.- | MetaCyc_GJFA_3710_MONOMER | -
MNXR63935_i | Dimethylallyl diphosphate + polynucleotide ⇌ diphosphate(3-) + a tRNA containing N6-dimethylallyladenosine | intracellular | 2.5.1.75 | MetaCyc_GJFA_5157_MONOMER | -
MNXR55347_i | diphosphate(3-) + AMP + α-linolenoyl-CoA ⇌ CoA + ATP + alpha-linolenate | intracellular | 6.2.1.3 | MetaCyc_GJFA_2487_MONOMER | -
MNXR62726_i | diphosphate(3-) + AMP + eicosapentaenoyl-CoA ⇌ CoA + all-cis-5,8,11,14,17-icosapentaenoate + ATP | intracellular | 6.2.1.3 | MetaCyc_GJFA_2487_MONOMER | -
MNXR1994_i | caprate + CoA + ATP ⇌ diphosphate(3-) + AMP + decanoyl-CoA | intracellular | 6.2.1.3 | - | -
MNXR63112_i | an oxidized electron-transfer flavoprotein + decanoyl-CoA ⇌ a reduced electron-transfer flavoprotein + trans-dec-2-enoyl-CoA | intracellular | 1.3.8.7 | MetaCyc_GJFA_252_MONOMER or MetaCyc_GJFA_2375_MONOMER | -
MNXR62459_i | an oxidized electron-transfer flavoprotein + a medium-chain 2,3,4-saturated fatty acyl CoA ⇌ a reduced electron-transfer flavoprotein + a medium-chain trans-2,3-dehydroacyl-CoA | intracellular | 1.3.8.7 | MetaCyc_GJFA_252_MONOMER or MetaCyc_GJFA_2375_MONOMER | -
MNXR61857_i | an oxidized electron-transfer flavoprotein + a 2,3,4-saturated fatty acyl CoA ⇌ a reduced electron-transfer flavoprotein + a trans-2-enoyl-CoA | intracellular | 1.3.8.- | MetaCyc_GJFA_252_MONOMER or MetaCyc_GJFA_2375_MONOMER | -
MNXR36760_i | an oxidized electron-transfer flavoprotein + 2-methylbutanoyl-CoA ⇌ a reduced electron-transfer flavoprotein + 2-methylbut-2-enoyl-CoA | intracellular | 1.3.8.5 | - | -
MNXR63858_i | an oxidized electron-transfer flavoprotein + isovaleryl-CoA ⇌ a reduced electron-transfer flavoprotein + 3-methylcrotonyl-CoA | intracellular | 1.3.8.4 | MetaCyc_GJFA_5173_MONOMER | -
MNXR20180_i | crotonoyl-CoA(4-) + a reduced electron-transfer flavoprotein ⇌ an oxidized electron-transfer flavoprotein + butanoyl-CoA | intracellular | 1.3.8.1 | - | -
MNXR62627_i | CoA + 3-oxohexanoyl-CoA ⇌ acetyl-CoA(4-) + butanoyl-CoA | intracellular | 2.3.1.16 | - | -
MNXR63875_i | a biotinylated [BCCP dimer] + malonyl-CoA ⇌ a carboxylated-biotinylated [BCCP dimer] + acetyl-CoA(4-) | intracellular | 6.4.1.2 | MetaCyc_GJFA_185_MONOMER or MetaCyc_GJFA_3153_MONOMER or MetaCyc_GJFA_4089_MONOMER or MetaCyc_GJFA_4090_MONOMER | -
MNXR37180_i | CoA + 1-O-acetylmaltose ⇌ acetyl-CoA(4-) + beta-maltose | intracellular | 2.3.1.79 | MetaCyc_GJFA_507_MONOMER | -
MNXR61672_i | starch + H2O ⇌ glucose + beta-maltose | intracellular | 3.2.1.1 | MetaCyc_GJFA_4421_MONOMER or MetaCyc_GJFA_2633_MONOMER | -
MNXR62565_i | starch + H2O ⇌ D-glucopyranose + linear maltodextrin + beta-maltose | intracellular | 3.2.1.- | MetaCyc_GJFA_4421_MONOMER | -
MNXR61690_i | alpha,alpha-trehalose + linear maltodextrin ⇌ a maltooligosyl-trehalose | intracellular | 3.2.1.141 | MetaCyc_GJFA_4421_MONOMER | -
MNXR61837_i | linear maltodextrin ⇌ a maltooligosyl-trehalose | intracellular | 5.4.99.15 | - | -
1,4-alpha-D-Glucan:orthophosphate alpha-D-glucosyltransferase | linear maltodextrin + phosphate ⇌ linear maltodextrin + alpha-D-glucose 1-phosphate(2-) | intracellular | 2.4.1.1 | MetaCyc_GJFA_4229_MONOMER or MetaCyc_GJFA_4243_MONOMER | -
MNXR63227_i | H2O + glycogen ⇌ linear maltodextrin | intracellular | 3.2.1.68 | MetaCyc_GJFA_4246_MONOMER | -
MNXR62566_i | linear maltodextrin + alpha-D-glucose ⇌ linear maltodextrin + beta-maltose | intracellular | 2.4.1.25 | MetaCyc_GJFA_4228_MONOMER | -
MNXR39720_i | H2O + alpha-maltotriose ⇌ beta-maltose + alpha-D-glucose | intracellular | 3.2.1.20 | MetaCyc_GJFA_447_MONOMER or MetaCyc_GJFA_4789_MONOMER | -
MNXR39730_i | beta-D-glucose + alpha-maltotetraose ⇌ alpha-maltotriose + beta-maltose | intracellular | 2.4.1.25 | MetaCyc_GJFA_4228_MONOMER | -
MNXR39737_i | alpha-maltotriose + alpha-D-glucose 1-phosphate(2-) ⇌ alpha-maltotetraose + phosphate | intracellular | 2.4.1.1 | MetaCyc_GJFA_4229_MONOMER or MetaCyc_GJFA_4243_MONOMER | -
MNXR37145_i | alpha-maltotetraose + alpha-D-glucose 1-phosphate(2-) ⇌ glycogen + phosphate | intracellular | 2.4.1.1 | MetaCyc_GJFA_4229_MONOMER or MetaCyc_GJFA_4243_MONOMER | -
MNXR61973_i | limit dextrin + alpha-D-glucose 1-phosphate(2-) ⇌ glycogen + phosphate | intracellular | 2.4.1.1 | MetaCyc_GJFA_4229_MONOMER or MetaCyc_GJFA_4243_MONOMER | -
MNXR22897_i | glycogen ⇌ a glucosylated glycogenin | intracellular | 2.4.1.18 | MetaCyc_GJFA_4247_MONOMER | -
MNXR61970_i | alpha-D-glucose ⇌ glycogen | intracellular | 2.4.1.18 | MetaCyc_GJFA_4247_MONOMER | -
MNXR63884_i | H2O + limit dextrin ⇌ alpha-maltotetraose + a debranched limit dextrin | intracellular | 3.2.1.33 | MetaCyc_GJFA_4246_MONOMER | -
MNXR37839_i | alpha-D-glucose 1-phosphate(2-) ⇌ a debranched limit dextrin + phosphate | intracellular | 2.4.1.1 | MetaCyc_GJFA_4229_MONOMER or MetaCyc_GJFA_4243_MONOMER | -
MNXR19762_i | beta-D-glucose + a debranched limit dextrin ⇌ a limit dextrin with short branches + H2O | intracellular | 3.2.1.33 | - | -
MNXR63669_i | limit dextrin ⇌ a limit dextrin with short branches | intracellular | 2.4.1.25 | MetaCyc_GJFA_4228_MONOMER | -
MNXR62592_i | alpha-maltotriose + glucan ⇌ D-glucopyranose + glucan | intracellular | 2.4.1.25 | MetaCyc_GJFA_4228_MONOMER | -
D-Glucose-1-phosphate phosphohydrolase | H2O + alpha-D-glucose 1-phosphate(2-) ⇌ D-glucopyranose + phosphate | intracellular | 3.1.3.10 | MetaCyc_GJFA_1149_MONOMER | -
MNXR61869_i | H2O + alpha-D-glucose ⇌ alpha-maltopentaose + alpha-D-glucose | intracellular | 3.2.1.1 | MetaCyc_GJFA_4421_MONOMER or MetaCyc_GJFA_2633_MONOMER | -
MNXR61734_i | H2O + alpha-D-glucose ⇌ alpha-maltohexaose + alpha-D-glucose | intracellular | 3.2.1.1, 3.2.1.98 | MetaCyc_GJFA_4421_MONOMER or MetaCyc_GJFA_2633_MONOMER | -
MNXR63885_i | phosphate + alpha-D-glucose ⇌ alpha-D-glucose 1-phosphate(2-) + alpha-D-glucose | intracellular | 2.4.1.1 | MetaCyc_GJFA_4229_MONOMER or MetaCyc_GJFA_4243_MONOMER | -